102618.7 (emmamglass/Bacterial_Pathogens_GENRE_Database): Thiamine metabolism
Organism: Helicobacter pylori NCTC 11637 = CCUG 17874 = ATCC 43504 = JCM 12093
10 reactions and 10 genes.
The model file names no subsystems; reactions are grouped by the subsystem or pathway that their identifiers have in BiGG, VMH, KEGG or MetaCyc, so a group may be only a fragment of its pathway.
Identifiers like hpb:HELPY_0511 are KEGG genes, often of other species, which seem to stand in for this genome's matching genes.

reaction | equation | compartment | EC | gene rule | PMID
rxn28046_c: Hydroxymethylpyrimidine Kinase (Phosphorylating) | Toxopyrimidine + ATP <=> ADP + H+ + 4-Amino-5-phosphomethyl-2-methylpyrimidine | cytosol | 2.7.1.49 | hpb:HELPY_0511 | -
rxn28109_c: Hydroxymethylpyrimidine Phosphokinase | 4-Amino-5-phosphomethyl-2-methylpyrimidine + ATP <=> 4-Amino-2-methyl-5-diphosphomethylpyrimidine + ADP | cytosol | 2.7.4.7 | hpb:HELPY_0511 | -
rxn29006_c: Tmp-Ppase | H+ + 4-Methyl-5--2-phosphoethyl-thiazole + 4-Amino-2-methyl-5-diphosphomethylpyrimidine <=> PPi + Thiamine phosphate | cytosol | 2.5.1.3 | hpb:HELPY_0512 | -
rxn33098_c: Rxnqt-4191.D | Thiamine phosphate + H2O => Phosphate + H+ + Thiamin | cytosol | 3.1.3.-, 3.1.3.100, 3.1.3.2 | far:ABE41_002295 or psuu:Psuf_007680 | -
rxn32226_c: Thiamine Pyrophosphokinase | Thiamin + ATP <=> TPP + AMP + H+ | cytosol | 2.7.6.2 | hef:HPF16_1222 or hpg:HPG27_1241 | -
rxn31790_c: Thiamin Diphosphate Phosphohydrolase | H2O + TPP <=> Phosphate + H+ + Thiamine phosphate | cytosol | 3.6.1.15 | far:ABE41_002295 or psuu:Psuf_007680 | -
rxn38718_c: ATP:thiamin-phosphate phosphotransferase | ATP + Thiamine phosphate => ADP + TPP | cytosol | 2.7.4.16 | fpl:Ferp_2247 | -
rxn32104_c: Thiamin Hydrolase | 4-Methyl-5--2-hydroxyethyl-thiazole + Toxopyrimidine => H2O + Thiamin | cytosol | 3.5.99.2 | hca:HPPC18_06435 | -
rxn31983_c: Hydroxyethylthiazole Kinase | ATP + 4-Methyl-5--2-hydroxyethyl-thiazole <=> 4-Methyl-5--2-phosphoethyl-thiazole + ADP + H+ | cytosol | 2.7.1.50 | heb:U063_1149 | -
rxn27845_c: 1-Deoxy-D-Xylulose-5-Phosphate Synthase | Pyruvate + H+ + Glyceraldehyde3-phosphate => CO2 + 1-deoxy-D-xylulose5-phosphate | cytosol | 2.2.1.7 | heo:C694_01795 | -

Genes: hpb:HELPY_0511, hef:HPF16_1222, hpg:HPG27_1241, far:ABE41_002295, psuu:Psuf_007680, hca:HPPC18_06435, heb:U063_1149, heo:C694_01795, fpl:Ferp_2247, hpb:HELPY_0512